Path2Models BMID000000140552: Cysteine and methionine metabolism
Organism: Ureaplasma parvum serovar 3 (strain ATCC 27815 / 27 / NCTC 11736)
5 reactions and 7 genes.
The model assigns no subsystems; reactions are grouped by the KEGG pathway of their KEGG reaction, so a group may be only a fragment of its pathway. Arrows are two-way because the pipeline did not curate directions.

1. Methylthioadenosine methylthioribohydrolase (MNXR55735_i), EC 3.2.2.16, 3.2.2.9
   adenine + 5-S-methyl-5-thio-alpha-D-ribofuranose ⇌ 5'-S-methyl-5'-thioadenosine + H2O  (intracellular)
   Genes: mtnN [UPA3_0489] or MetaCyc_GHAZ_492_MONOMER

2. ATP:L-methionine S-adenosyltransferase (MNXR3487_i), EC 2.5.1.6
   H2O + ATP + L-methionine zwitterion ⇌ diphosphate(3-) + S-adenosyl-L-methionine + phosphate  (intracellular)
   Genes: metK [UPA3_0429] or MetaCyc_GHAZ_432_MONOMER

3. S-Adenosyl-L-methionine:DNA (cytosine-5-)-methyltransferase (MNXR59724_i), EC 2.1.1.37
   H(+) + a DNA 5-methylcytosine + S-adenosyl-L-homocysteine ⇌ DNA-Cytosines + S-adenosyl-L-methionine  (intracellular)
   Genes: dcm [UPA3_0565] or MetaCyc_GHAZ_323_MONOMER or MetaCyc_GHAZ_498_MONOMER

4. S-Adenosyl-L-homocysteine homocysteinylribohydrolase (MNXR579_i), EC 3.2.2.9
   adenine + S-(5-deoxy-D-ribos-5-yl)-L-homocysteine zwitterion ⇌ S-adenosyl-L-homocysteine + H2O  (intracellular)
   Genes: mtnN [UPA3_0489]

5. 5-Methyltetrahydrofolate:L-homocysteine S-methyltransferase (MNXR3495_i), EC 2.1.1.13, 2.1.1.14
   L-methionine zwitterion + (6S)-5,6,7,8-tetrahydrofolate ⇌ homocysteine zwitterion + 5-methyltetrahydrofolate(2-)  (intracellular)